GCA_030284685.1 (dienerlab/2026_strain_course): inosine 5'-phosphate degradation
Organism: an organism or community that the file does not name
28 reactions and 6 genes.

- H2O + AMP → Phosphate + Adenosine in the cytosol. Adenosine 5'-monophosphate phosphohydrolase (EC 3.1.3.5), encoded by JASUZV010000001_1_168 or JASUZV010000005_1_30.
- Phosphate + Adenosine ⇌ Adenine + Ribose 1-phosphate in the cytosol. Adenosine:phosphate alpha-D-ribosyltransferase (EC 2.4.2.1), encoded by JASUZV010000003_1_50 or JASUZV010000003_1_53.
- Phosphate + Deoxyadenosine ⇌ Adenine + deoxyribose-1-phosphate in the cytosol. Deoxyadenosine:orthophosphate ribosyltransferase (EC 2.4.2.1), encoded by JASUZV010000003_1_50 or JASUZV010000003_1_53.
- Phosphate + Deoxyguanosine ⇌ Guanine + deoxyribose-1-phosphate in the cytosol. Deoxyguanosine:orthophosphate ribosyltransferase (EC 2.4.2.1), encoded by JASUZV010000001_1_67 or JASUZV010000003_1_50 or JASUZV010000003_1_53.
- Phosphate + Guanosine ⇌ Ribose 1-phosphate + Guanine in the cytosol. guanosine:phosphate alpha-D-ribosyltransferase (EC 2.4.2.1), encoded by JASUZV010000003_1_50 or JASUZV010000003_1_53.
- Phosphate + Inosine ⇌ Ribose 1-phosphate + HYXN in the cytosol. inosine:phosphate alpha-D-ribosyltransferase (EC 2.4.2.1), encoded by JASUZV010000003_1_50 or JASUZV010000003_1_53.
- Phosphate + Deoxyinosine ⇌ HYXN + deoxyribose-1-phosphate in the cytosol. Deoxyinosine:orthophosphate ribosyltransferase (EC 2.4.2.1), encoded by JASUZV010000001_1_67 or JASUZV010000003_1_50 or JASUZV010000003_1_53.
- Phosphate + Deoxyuridine ⇌ Uracil + deoxyribose-1-phosphate in the cytosol. deoxyuridine:orthophosphate 2-deoxy-D-ribosyltransferase (EC 2.4.2.1), encoded by JASUZV010000001_1_67 or JASUZV010000003_1_50 or JASUZV010000003_1_53.
- Phosphate + Nebularine ⇌ Ribose 1-phosphate + Purine in the cytosol. purine-nucleoside:phosphate ribosyltransferase (EC 2.4.2.1), encoded by JASUZV010000003_1_50 or JASUZV010000003_1_53.
- H2O + CMP → Phosphate + Cytidine in the cytosol. Cytidine-5'-monophosphate phosphohydrolase (EC 3.1.3.5), encoded by JASUZV010000001_1_168 or JASUZV010000005_1_30.
- H2O + UMP → Phosphate + Uridine in the cytosol. Uridine 5'-monophosphate phosphohydrolase (EC 3.1.3.5), encoded by JASUZV010000001_1_168 or JASUZV010000005_1_30.
- H2O + IMP → Phosphate + Inosine in the cytosol. Inosine 5'-monophosphate phosphohydrolase (EC 3.1.3.5), encoded by JASUZV010000001_1_168 or JASUZV010000005_1_30.
- H2O + NAD + IMP ⇌ H+ + NADH + XMP in the cytosol. IMP:NAD+ oxidoreductase (EC 1.1.1.205), encoded by JASUZV010000009_1_22.
- H2O + XMP → Phosphate + Xanthosine in the cytosol. Xanthosine 5'-phosphate phosphohydrolase (EC 3.1.3.5), encoded by JASUZV010000001_1_168 or JASUZV010000005_1_30.
- Phosphate + Xanthosine → Ribose 1-phosphate + XAN in the cytosol. Xanthosine:orthophosphate ribosyltransferase (EC 2.4.2.1), encoded by JASUZV010000003_1_50 or JASUZV010000003_1_53.
- H2O + GMP → Phosphate + Guanosine in the cytosol. Guanosine 5'-monophosphate phosphohydrolase (EC 3.1.3.5), encoded by JASUZV010000001_1_168 or JASUZV010000005_1_30.
- H2O + dTMP → Phosphate + Thymidine in the cytosol. Thymidylate 5'-phosphohydrolase (EC 3.1.3.5), encoded by JASUZV010000001_1_168 or JASUZV010000005_1_30.
- H2O + dCMP → Phosphate + Deoxycytidine in the cytosol. 2'-Deoxycytidine 5'-monophosphate phosphohydrolase (EC 3.1.3.5), encoded by JASUZV010000001_1_168 or JASUZV010000005_1_30.
- H2O + dGMP → Phosphate + Deoxyguanosine in the cytosol. 2'-Deoxyguanosine 5'-monophosphate phosphohydrolase (EC 3.1.3.5), encoded by JASUZV010000001_1_168 or JASUZV010000005_1_30.
- H2O + dAMP → Phosphate + Deoxyadenosine in the cytosol. 2'-Deoxyadenosine 5'-monophosphate phosphohydrolase (EC 3.1.3.5), encoded by JASUZV010000001_1_168 or JASUZV010000005_1_30.
- H2O + dUMP → Phosphate + Deoxyuridine in the cytosol. 2'-Deoxyuridine 5'-monophosphate phosphohydrolase (EC 3.1.3.5), encoded by JASUZV010000001_1_168 or JASUZV010000005_1_30.
- H2O + Nicotinamide ribonucleotide → Phosphate + N-Ribosylnicotinamide in the cytosol. Nicotinamide ribonucleotide phosphohydrolase (EC 3.1.3.5), encoded by JASUZV010000001_1_168 or JASUZV010000005_1_30.
- Phosphate + N-Ribosylnicotinamide → H+ + Ribose 1-phosphate + Nicotinamide in the cytosol. N-Ribosylnicotinamide:orthophosphate ribosyltransferase (EC 2.4.2.1), encoded by JASUZV010000003_1_50 or JASUZV010000003_1_53.
- H2O + Nicotinate ribonucleotide → Phosphate + Nicotinate D-ribonucleoside in the cytosol. Nicotinate D-ribonucleotide phosphohydrolase (EC 3.1.3.5), encoded by JASUZV010000001_1_168 or JASUZV010000005_1_30.
- Phosphate + Nicotinate D-ribonucleoside → H+ + Ribose 1-phosphate + Niacin in the cytosol. Nicotinate D-ribonucleoside:orthophosphate ribosyltransferase (EC 2.4.2.1), encoded by JASUZV010000003_1_50 or JASUZV010000003_1_53.
- H2O + 5'-Ribonucleotide → Phosphate + H+ + Ribonucleoside in the cytosol. 5'-ribonucleotide phosphohydrolase (EC 3.1.3.5), encoded by JASUZV010000001_1_168 or JASUZV010000005_1_30.
- H2O + dIMP → Phosphate + Deoxyinosine in the cytosol. 5'-nucleotidase (dIMP) (EC 3.1.3.5), encoded by JASUZV010000001_1_168 or JASUZV010000005_1_30.
- H2O + NAD + 6-Thioinosine 5'-monophosphate ⇌ H+ + NADH + 6-Thioxanthine 5'-monophosphate in the cytosol. 6-thioinosine 5'-monophosphate:NAD+ oxidoreductase (EC 1.1.1.205), encoded by JASUZV010000009_1_22.

Genes: JASUZV010000001_1_168, JASUZV010000005_1_30, JASUZV010000009_1_22, JASUZV010000003_1_50, JASUZV010000003_1_53, JASUZV010000001_1_67